Leukotriene metabolism in Homo sapiens (part 6 of 10)
Subsystem of ecModel (SysBioChalmers/EnzymeConstrained_humanModels), a genome-scale metabolic model of Homo sapiens. It holds 2101 reactions and 206 genes.

- 0.0006065 prot_Q9HBI6 [extracellular] + pmet_HMR_1126 [cytosol] → 20-OH-LTB4 [cytosol] + H2O [cytosol] + NADP+ [cytosol]. (No1), encoded by CYP4F11.
- 0.00010808 prot_Q6NT55 [extracellular] + pmet_HMR_1126 [cytosol] → 20-OH-LTB4 [cytosol] + H2O [cytosol] + NADP+ [cytosol]. (No2), encoded by CYP4F22.
- 0.0006065 prot_P78329 [extracellular] + pmet_HMR_1126 [cytosol] → 20-OH-LTB4 [cytosol] + H2O [cytosol] + NADP+ [cytosol]. (No3), encoded by CYP4F2.
- 2.1786e-05 prot_P98187 [extracellular] + pmet_HMR_1126 [cytosol] → 20-OH-LTB4 [cytosol] + H2O [cytosol] + NADP+ [cytosol]. (No4), encoded by CYP4F8.
- 9.1075e-06 prot_Q08477 [extracellular] + pmet_HMR_1126 [cytosol] → 20-OH-LTB4 [cytosol] + H2O [cytosol] + NADP+ [cytosol]. (No5), encoded by CYP4F3.
- pmet_HMR_1080 [cytosol] + 1.8643e-05 prot_Q9H4A4 [extracellular] → leukotriene B4 [cytosol]. (No2), encoded by RNPEP.
- CoA + H+ + N-acetyl-LTE4 → pmet_HMR_1088 in the cytosol. (arm), encoded by ZDHHC6 or HHAT or LPCAT2 or NAT14 or SH3GLB1 or ZDHHC8 or PNPLA3 or NAA10 or PORCN or ZDHHC15 or PLA2G15 or ZDHHC2 or YKT6 or NAT9 or NAA40 or LPCAT3 or NAA50 or NAA60 or LPGAT1 or MBOAT7 or PLAAT2 or NAT10 or ZDHHC4 or ESCO1 or MBOAT2 or NAT8 or LIPT1 or LPCAT1 or ZDHHC7 or ZDHHC5 or ZDHHC1 or ZDHHC12 or ZDHHC3 or ZDHHC19 or NAT16 or ZDHHC16 or ESCO2 or MBOAT1 or LCLAT1 or NAA20 or ZDHHC24 or ZDHHC14 or ZDHHC21 or LPCAT4 or ZDHHC13 or ZDHHC22 or MBOAT4 or ZDHHC20 or DGAT2L6 or ZDHHC23 or SATL1 or ZDHHC17 or ZDHHC9 or ZDHHC11 or GLYATL3 or ZDHHC18 or ZDHHC11B or NAA80.
- pmet_HMR_1088 [cytosol] + 9.4162e-06 prot_Q9H6R6 [extracellular] → acetyl-CoA [cytosol] + leukotriene E4 [cytosol]. (No1), encoded by ZDHHC6.
- acetyl-CoA + leukotriene E4 → pmet_HMR_1088_REV in the cytosol. (reversible) (arm), encoded by ZDHHC6 or HHAT or LPCAT2 or NAT14 or SH3GLB1 or ZDHHC8 or PNPLA3 or NAA10 or PORCN or ZDHHC15 or PLA2G15 or ZDHHC2 or YKT6 or NAT9 or NAA40 or LPCAT3 or NAA50 or NAA60 or LPGAT1 or MBOAT7 or PLAAT2 or NAT10 or ZDHHC4 or ESCO1 or MBOAT2 or NAT8 or LIPT1 or LPCAT1 or ZDHHC7 or ZDHHC5 or ZDHHC1 or ZDHHC12 or ZDHHC3 or ZDHHC19 or NAT16 or ZDHHC16 or ESCO2 or MBOAT1 or LCLAT1 or NAA20 or ZDHHC24 or ZDHHC14 or ZDHHC21 or LPCAT4 or ZDHHC13 or ZDHHC22 or MBOAT4 or ZDHHC20 or DGAT2L6 or ZDHHC23 or SATL1 or ZDHHC17 or ZDHHC9 or ZDHHC11 or GLYATL3 or ZDHHC18 or ZDHHC11B or NAA80.
- 7.215e-06 prot_Q9H6R6 [extracellular] + pmet_HMR_1088_REV [cytosol] → CoA [cytosol] + H+ [cytosol] + N-acetyl-LTE4 [cytosol]. (reversible) (No1), encoded by ZDHHC6.
- 7.215e-06 prot_Q5VTY9 [extracellular] + pmet_HMR_1088_REV [cytosol] → CoA [cytosol] + H+ [cytosol] + N-acetyl-LTE4 [cytosol]. (reversible) (No2), encoded by HHAT.
- 0.00038389 prot_Q7L5N7 [extracellular] + pmet_HMR_1088_REV [cytosol] → CoA [cytosol] + H+ [cytosol] + N-acetyl-LTE4 [cytosol]. (reversible) (No3), encoded by LPCAT2.
- 7.215e-06 prot_Q8WUY8 [extracellular] + pmet_HMR_1088_REV [cytosol] → CoA [cytosol] + H+ [cytosol] + N-acetyl-LTE4 [cytosol]. (reversible) (No4), encoded by NAT14.
- 7.215e-06 prot_Q9Y371 [extracellular] + pmet_HMR_1088_REV [cytosol] → CoA [cytosol] + H+ [cytosol] + N-acetyl-LTE4 [cytosol]. (reversible) (No5), encoded by SH3GLB1.
- 7.215e-06 prot_Q9ULC8 [extracellular] + pmet_HMR_1088_REV [cytosol] → CoA [cytosol] + H+ [cytosol] + N-acetyl-LTE4 [cytosol]. (reversible) (No6), encoded by ZDHHC8.
- 3.1095e-08 prot_Q9NST1 [extracellular] + pmet_HMR_1088_REV [cytosol] → CoA [cytosol] + H+ [cytosol] + N-acetyl-LTE4 [cytosol]. (reversible) (No7), encoded by PNPLA3.
- 9.2593e-05 prot_P41227 [extracellular] + pmet_HMR_1088_REV [cytosol] → CoA [cytosol] + H+ [cytosol] + N-acetyl-LTE4 [cytosol]. (reversible) (No8), encoded by NAA10.
- 7.215e-06 prot_Q9H237 [extracellular] + pmet_HMR_1088_REV [cytosol] → CoA [cytosol] + H+ [cytosol] + N-acetyl-LTE4 [cytosol]. (reversible) (No9), encoded by PORCN.
- 7.215e-06 prot_Q96MV8 [extracellular] + pmet_HMR_1088_REV [cytosol] → CoA [cytosol] + H+ [cytosol] + N-acetyl-LTE4 [cytosol]. (reversible) (No10), encoded by ZDHHC15.
- 7.215e-06 prot_Q8NCC3 [extracellular] + pmet_HMR_1088_REV [cytosol] → CoA [cytosol] + H+ [cytosol] + N-acetyl-LTE4 [cytosol]. (reversible) (No11), encoded by PLA2G15.
- 7.215e-06 prot_Q9UIJ5 [extracellular] + pmet_HMR_1088_REV [cytosol] → CoA [cytosol] + H+ [cytosol] + N-acetyl-LTE4 [cytosol]. (reversible) (No12), encoded by ZDHHC2.
- 7.215e-06 prot_O15498 [extracellular] + pmet_HMR_1088_REV [cytosol] → CoA [cytosol] + H+ [cytosol] + N-acetyl-LTE4 [cytosol]. (reversible) (No13), encoded by YKT6.
- 7.215e-06 prot_Q9BTE0 [extracellular] + pmet_HMR_1088_REV [cytosol] → CoA [cytosol] + H+ [cytosol] + N-acetyl-LTE4 [cytosol]. (reversible) (No14), encoded by NAT9.
- 7.215e-06 prot_Q86UY6 [extracellular] + pmet_HMR_1088_REV [cytosol] → CoA [cytosol] + H+ [cytosol] + N-acetyl-LTE4 [cytosol]. (reversible) (No15), encoded by NAA40.
- 0.00038389 prot_Q6P1A2 [extracellular] + pmet_HMR_1088_REV [cytosol] → CoA [cytosol] + H+ [cytosol] + N-acetyl-LTE4 [cytosol]. (reversible) (No16), encoded by LPCAT3.
- 0.0015432 prot_Q9GZZ1 [extracellular] + pmet_HMR_1088_REV [cytosol] → CoA [cytosol] + H+ [cytosol] + N-acetyl-LTE4 [cytosol]. (reversible) (No17), encoded by NAA50.
- 7.215e-06 prot_Q9H7X0 [extracellular] + pmet_HMR_1088_REV [cytosol] → CoA [cytosol] + H+ [cytosol] + N-acetyl-LTE4 [cytosol]. (reversible) (No18), encoded by NAA60.
- 7.215e-06 prot_Q92604 [extracellular] + pmet_HMR_1088_REV [cytosol] → CoA [cytosol] + H+ [cytosol] + N-acetyl-LTE4 [cytosol]. (reversible) (No19), encoded by LPGAT1.
- 7.215e-06 prot_Q96N66 [extracellular] + pmet_HMR_1088_REV [cytosol] → CoA [cytosol] + H+ [cytosol] + N-acetyl-LTE4 [cytosol]. (reversible) (No20), encoded by MBOAT7.
- 7.215e-06 prot_Q9NWW9 [extracellular] + pmet_HMR_1088_REV [cytosol] → CoA [cytosol] + H+ [cytosol] + N-acetyl-LTE4 [cytosol]. (reversible) (No21), encoded by PLAAT2.
- 7.215e-06 prot_Q9H0A0 [extracellular] + pmet_HMR_1088_REV [cytosol] → CoA [cytosol] + H+ [cytosol] + N-acetyl-LTE4 [cytosol]. (reversible) (No22), encoded by NAT10.
- 7.215e-06 prot_Q9NPG8 [extracellular] + pmet_HMR_1088_REV [cytosol] → CoA [cytosol] + H+ [cytosol] + N-acetyl-LTE4 [cytosol]. (reversible) (No23), encoded by ZDHHC4.
- 7.215e-06 prot_Q5FWF5 [extracellular] + pmet_HMR_1088_REV [cytosol] → CoA [cytosol] + H+ [cytosol] + N-acetyl-LTE4 [cytosol]. (reversible) (No24), encoded by ESCO1.
- 7.215e-06 prot_Q6ZWT7 [extracellular] + pmet_HMR_1088_REV [cytosol] → CoA [cytosol] + H+ [cytosol] + N-acetyl-LTE4 [cytosol]. (reversible) (No25), encoded by MBOAT2.
- 7.215e-06 prot_Q9UHE5 [extracellular] + pmet_HMR_1088_REV [cytosol] → CoA [cytosol] + H+ [cytosol] + N-acetyl-LTE4 [cytosol]. (reversible) (No26), encoded by NAT8.
- 7.215e-06 prot_Q9Y234 [extracellular] + pmet_HMR_1088_REV [cytosol] → CoA [cytosol] + H+ [cytosol] + N-acetyl-LTE4 [cytosol]. (reversible) (No27), encoded by LIPT1.
- 0.00038389 prot_Q8NF37 [extracellular] + pmet_HMR_1088_REV [cytosol] → CoA [cytosol] + H+ [cytosol] + N-acetyl-LTE4 [cytosol]. (reversible) (No28), encoded by LPCAT1.
- 7.215e-06 prot_Q9NXF8 [extracellular] + pmet_HMR_1088_REV [cytosol] → CoA [cytosol] + H+ [cytosol] + N-acetyl-LTE4 [cytosol]. (reversible) (No29), encoded by ZDHHC7.
- 7.215e-06 prot_Q9C0B5 [extracellular] + pmet_HMR_1088_REV [cytosol] → CoA [cytosol] + H+ [cytosol] + N-acetyl-LTE4 [cytosol]. (reversible) (No30), encoded by ZDHHC5.
- 7.215e-06 prot_Q8WTX9 [extracellular] + pmet_HMR_1088_REV [cytosol] → CoA [cytosol] + H+ [cytosol] + N-acetyl-LTE4 [cytosol]. (reversible) (No31), encoded by ZDHHC1.
- 7.215e-06 prot_Q96GR4 [extracellular] + pmet_HMR_1088_REV [cytosol] → CoA [cytosol] + H+ [cytosol] + N-acetyl-LTE4 [cytosol]. (reversible) (No32), encoded by ZDHHC12.
- 7.215e-06 prot_Q9NYG2 [extracellular] + pmet_HMR_1088_REV [cytosol] → CoA [cytosol] + H+ [cytosol] + N-acetyl-LTE4 [cytosol]. (reversible) (No33), encoded by ZDHHC3.
- 7.215e-06 prot_Q8WVZ1 [extracellular] + pmet_HMR_1088_REV [cytosol] → CoA [cytosol] + H+ [cytosol] + N-acetyl-LTE4 [cytosol]. (reversible) (No34), encoded by ZDHHC19.
- 7.215e-06 prot_Q8N8M0 [extracellular] + pmet_HMR_1088_REV [cytosol] → CoA [cytosol] + H+ [cytosol] + N-acetyl-LTE4 [cytosol]. (reversible) (No35), encoded by NAT16.
- 7.215e-06 prot_Q969W1 [extracellular] + pmet_HMR_1088_REV [cytosol] → CoA [cytosol] + H+ [cytosol] + N-acetyl-LTE4 [cytosol]. (reversible) (No36), encoded by ZDHHC16.
- 7.215e-06 prot_Q56NI9 [extracellular] + pmet_HMR_1088_REV [cytosol] → CoA [cytosol] + H+ [cytosol] + N-acetyl-LTE4 [cytosol]. (reversible) (No37), encoded by ESCO2.
- 7.215e-06 prot_Q6ZNC8 [extracellular] + pmet_HMR_1088_REV [cytosol] → CoA [cytosol] + H+ [cytosol] + N-acetyl-LTE4 [cytosol]. (reversible) (No38), encoded by MBOAT1.
- 7.215e-06 prot_Q6UWP7 [extracellular] + pmet_HMR_1088_REV [cytosol] → CoA [cytosol] + H+ [cytosol] + N-acetyl-LTE4 [cytosol]. (reversible) (No39), encoded by LCLAT1.
- 0.0015432 prot_P61599 [extracellular] + pmet_HMR_1088_REV [cytosol] → CoA [cytosol] + H+ [cytosol] + N-acetyl-LTE4 [cytosol]. (reversible) (No40), encoded by NAA20.
- 7.215e-06 prot_Q6UX98 [extracellular] + pmet_HMR_1088_REV [cytosol] → CoA [cytosol] + H+ [cytosol] + N-acetyl-LTE4 [cytosol]. (reversible) (No41), encoded by ZDHHC24.
- 7.215e-06 prot_Q8IZN3 [extracellular] + pmet_HMR_1088_REV [cytosol] → CoA [cytosol] + H+ [cytosol] + N-acetyl-LTE4 [cytosol]. (reversible) (No42), encoded by ZDHHC14.
- 7.215e-06 prot_Q8IVQ6 [extracellular] + pmet_HMR_1088_REV [cytosol] → CoA [cytosol] + H+ [cytosol] + N-acetyl-LTE4 [cytosol]. (reversible) (No43), encoded by ZDHHC21.
- 0.00038389 prot_Q643R3 [extracellular] + pmet_HMR_1088_REV [cytosol] → CoA [cytosol] + H+ [cytosol] + N-acetyl-LTE4 [cytosol]. (reversible) (No44), encoded by LPCAT4.
- 7.215e-06 prot_Q8IUH4 [extracellular] + pmet_HMR_1088_REV [cytosol] → CoA [cytosol] + H+ [cytosol] + N-acetyl-LTE4 [cytosol]. (reversible) (No45), encoded by ZDHHC13.
- 7.215e-06 prot_Q8N966 [extracellular] + pmet_HMR_1088_REV [cytosol] → CoA [cytosol] + H+ [cytosol] + N-acetyl-LTE4 [cytosol]. (reversible) (No46), encoded by ZDHHC22.
- 7.215e-06 prot_Q96T53 [extracellular] + pmet_HMR_1088_REV [cytosol] → CoA [cytosol] + H+ [cytosol] + N-acetyl-LTE4 [cytosol]. (reversible) (No47), encoded by MBOAT4.
- 7.215e-06 prot_Q5W0Z9 [extracellular] + pmet_HMR_1088_REV [cytosol] → CoA [cytosol] + H+ [cytosol] + N-acetyl-LTE4 [cytosol]. (reversible) (No48), encoded by ZDHHC20.
- 7.215e-06 prot_Q6ZPD8 [extracellular] + pmet_HMR_1088_REV [cytosol] → CoA [cytosol] + H+ [cytosol] + N-acetyl-LTE4 [cytosol]. (reversible) (No49), encoded by DGAT2L6.
- 7.215e-06 prot_Q8IYP9 [extracellular] + pmet_HMR_1088_REV [cytosol] → CoA [cytosol] + H+ [cytosol] + N-acetyl-LTE4 [cytosol]. (reversible) (No50), encoded by ZDHHC23.
- pmet_HMR_1088 [cytosol] + 9.4162e-06 prot_Q5VTY9 [extracellular] → acetyl-CoA [cytosol] + leukotriene E4 [cytosol]. (No2), encoded by HHAT.
- pmet_HMR_1088 [cytosol] + 0.00038389 prot_Q7L5N7 [extracellular] → acetyl-CoA [cytosol] + leukotriene E4 [cytosol]. (No3), encoded by LPCAT2.
- pmet_HMR_1088 [cytosol] + 9.4162e-06 prot_Q8WUY8 [extracellular] → acetyl-CoA [cytosol] + leukotriene E4 [cytosol]. (No4), encoded by NAT14.
- pmet_HMR_1088 [cytosol] + 4.2735e-08 prot_Q9Y371 [extracellular] → acetyl-CoA [cytosol] + leukotriene E4 [cytosol]. (No5), encoded by SH3GLB1.
- pmet_HMR_1088 [cytosol] + 9.4162e-06 prot_Q9ULC8 [extracellular] → acetyl-CoA [cytosol] + leukotriene E4 [cytosol]. (No6), encoded by ZDHHC8.
- pmet_HMR_1088 [cytosol] + 3.1095e-08 prot_Q9NST1 [extracellular] → acetyl-CoA [cytosol] + leukotriene E4 [cytosol]. (No7), encoded by PNPLA3.
- 9.2593e-05 prot_P41227 [extracellular] + pmet_HMR_1088 [cytosol] → acetyl-CoA [cytosol] + leukotriene E4 [cytosol]. (No8), encoded by NAA10.
- pmet_HMR_1088 [cytosol] + 9.4162e-06 prot_Q9H237 [extracellular] → acetyl-CoA [cytosol] + leukotriene E4 [cytosol]. (No9), encoded by PORCN.
- pmet_HMR_1088 [cytosol] + 9.4162e-06 prot_Q96MV8 [extracellular] → acetyl-CoA [cytosol] + leukotriene E4 [cytosol]. (No10), encoded by ZDHHC15.
- pmet_HMR_1088 [cytosol] + 9.4162e-06 prot_Q8NCC3 [extracellular] → acetyl-CoA [cytosol] + leukotriene E4 [cytosol]. (No11), encoded by PLA2G15.
- pmet_HMR_1088 [cytosol] + 9.4162e-06 prot_Q9UIJ5 [extracellular] → acetyl-CoA [cytosol] + leukotriene E4 [cytosol]. (No12), encoded by ZDHHC2.
- pmet_HMR_1088 [cytosol] + 9.4162e-06 prot_O15498 [extracellular] → acetyl-CoA [cytosol] + leukotriene E4 [cytosol]. (No13), encoded by YKT6.
- pmet_HMR_1088 [cytosol] + 9.4162e-06 prot_Q9BTE0 [extracellular] → acetyl-CoA [cytosol] + leukotriene E4 [cytosol]. (No14), encoded by NAT9.
- pmet_HMR_1088 [cytosol] + 9.4162e-06 prot_Q86UY6 [extracellular] → acetyl-CoA [cytosol] + leukotriene E4 [cytosol]. (No15), encoded by NAA40.
- pmet_HMR_1088 [cytosol] + 0.00038389 prot_Q6P1A2 [extracellular] → acetyl-CoA [cytosol] + leukotriene E4 [cytosol]. (No16), encoded by LPCAT3.
- pmet_HMR_1088 [cytosol] + 0.0015432 prot_Q9GZZ1 [extracellular] → acetyl-CoA [cytosol] + leukotriene E4 [cytosol]. (No17), encoded by NAA50.
- 6.4901e-05 prot_Q9H7X0 [extracellular] + pmet_HMR_1088 [cytosol] → acetyl-CoA [cytosol] + leukotriene E4 [cytosol]. (No18), encoded by NAA60.
- pmet_HMR_1088 [cytosol] + 9.4162e-06 prot_Q92604 [extracellular] → acetyl-CoA [cytosol] + leukotriene E4 [cytosol]. (No19), encoded by LPGAT1.
- pmet_HMR_1088 [cytosol] + 9.4162e-06 prot_Q96N66 [extracellular] → acetyl-CoA [cytosol] + leukotriene E4 [cytosol]. (No20), encoded by MBOAT7.
- pmet_HMR_1088 [cytosol] + 9.4162e-06 prot_Q9NWW9 [extracellular] → acetyl-CoA [cytosol] + leukotriene E4 [cytosol]. (No21), encoded by PLAAT2.
- pmet_HMR_1088 [cytosol] + 9.4162e-06 prot_Q9H0A0 [extracellular] → acetyl-CoA [cytosol] + leukotriene E4 [cytosol]. (No22), encoded by NAT10.
- pmet_HMR_1088 [cytosol] + 9.4162e-06 prot_Q9NPG8 [extracellular] → acetyl-CoA [cytosol] + leukotriene E4 [cytosol]. (No23), encoded by ZDHHC4.
- pmet_HMR_1088 [cytosol] + 9.4162e-06 prot_Q5FWF5 [extracellular] → acetyl-CoA [cytosol] + leukotriene E4 [cytosol]. (No24), encoded by ESCO1.
- pmet_HMR_1088 [cytosol] + 9.4162e-06 prot_Q6ZWT7 [extracellular] → acetyl-CoA [cytosol] + leukotriene E4 [cytosol]. (No25), encoded by MBOAT2.
- pmet_HMR_1088 [cytosol] + 9.4162e-06 prot_Q9UHE5 [extracellular] → acetyl-CoA [cytosol] + leukotriene E4 [cytosol]. (No26), encoded by NAT8.
- 9.4162e-06 prot_Q9Y234 [extracellular] + pmet_HMR_1088 [cytosol] → acetyl-CoA [cytosol] + leukotriene E4 [cytosol]. (No27), encoded by LIPT1.
- pmet_HMR_1088 [cytosol] + 0.00038389 prot_Q8NF37 [extracellular] → acetyl-CoA [cytosol] + leukotriene E4 [cytosol]. (No28), encoded by LPCAT1.
- pmet_HMR_1088 [cytosol] + 9.4162e-06 prot_Q9NXF8 [extracellular] → acetyl-CoA [cytosol] + leukotriene E4 [cytosol]. (No29), encoded by ZDHHC7.
- pmet_HMR_1088 [cytosol] + 9.4162e-06 prot_Q9C0B5 [extracellular] → acetyl-CoA [cytosol] + leukotriene E4 [cytosol]. (No30), encoded by ZDHHC5.
- pmet_HMR_1088 [cytosol] + 9.4162e-06 prot_Q8WTX9 [extracellular] → acetyl-CoA [cytosol] + leukotriene E4 [cytosol]. (No31), encoded by ZDHHC1.
- pmet_HMR_1088 [cytosol] + 9.4162e-06 prot_Q96GR4 [extracellular] → acetyl-CoA [cytosol] + leukotriene E4 [cytosol]. (No32), encoded by ZDHHC12.
- pmet_HMR_1088 [cytosol] + 9.4162e-06 prot_Q9NYG2 [extracellular] → acetyl-CoA [cytosol] + leukotriene E4 [cytosol]. (No33), encoded by ZDHHC3.
- pmet_HMR_1088 [cytosol] + 9.4162e-06 prot_Q8WVZ1 [extracellular] → acetyl-CoA [cytosol] + leukotriene E4 [cytosol]. (No34), encoded by ZDHHC19.
- pmet_HMR_1088 [cytosol] + 9.4162e-06 prot_Q8N8M0 [extracellular] → acetyl-CoA [cytosol] + leukotriene E4 [cytosol]. (No35), encoded by NAT16.
- pmet_HMR_1088 [cytosol] + 9.4162e-06 prot_Q969W1 [extracellular] → acetyl-CoA [cytosol] + leukotriene E4 [cytosol]. (No36), encoded by ZDHHC16.
- pmet_HMR_1088 [cytosol] + 9.4162e-06 prot_Q56NI9 [extracellular] → acetyl-CoA [cytosol] + leukotriene E4 [cytosol]. (No37), encoded by ESCO2.
- pmet_HMR_1088 [cytosol] + 9.4162e-06 prot_Q6ZNC8 [extracellular] → acetyl-CoA [cytosol] + leukotriene E4 [cytosol]. (No38), encoded by MBOAT1.
- pmet_HMR_1088 [cytosol] + 9.4162e-06 prot_Q6UWP7 [extracellular] → acetyl-CoA [cytosol] + leukotriene E4 [cytosol]. (No39), encoded by LCLAT1.
- 0.0015432 prot_P61599 [extracellular] + pmet_HMR_1088 [cytosol] → acetyl-CoA [cytosol] + leukotriene E4 [cytosol]. (No40), encoded by NAA20.
- pmet_HMR_1088 [cytosol] + 9.4162e-06 prot_Q6UX98 [extracellular] → acetyl-CoA [cytosol] + leukotriene E4 [cytosol]. (No41), encoded by ZDHHC24.
- pmet_HMR_1088 [cytosol] + 9.4162e-06 prot_Q8IZN3 [extracellular] → acetyl-CoA [cytosol] + leukotriene E4 [cytosol]. (No42), encoded by ZDHHC14.
- pmet_HMR_1088 [cytosol] + 9.4162e-06 prot_Q8IVQ6 [extracellular] → acetyl-CoA [cytosol] + leukotriene E4 [cytosol]. (No43), encoded by ZDHHC21.
- pmet_HMR_1088 [cytosol] + 0.00038389 prot_Q643R3 [extracellular] → acetyl-CoA [cytosol] + leukotriene E4 [cytosol]. (No44), encoded by LPCAT4.
- pmet_HMR_1088 [cytosol] + 9.4162e-06 prot_Q8IUH4 [extracellular] → acetyl-CoA [cytosol] + leukotriene E4 [cytosol]. (No45), encoded by ZDHHC13.
- pmet_HMR_1088 [cytosol] + 9.4162e-06 prot_Q8N966 [extracellular] → acetyl-CoA [cytosol] + leukotriene E4 [cytosol]. (No46), encoded by ZDHHC22.
- pmet_HMR_1088 [cytosol] + 9.4162e-06 prot_Q96T53 [extracellular] → acetyl-CoA [cytosol] + leukotriene E4 [cytosol]. (No47), encoded by MBOAT4.
- pmet_HMR_1088 [cytosol] + 9.4162e-06 prot_Q5W0Z9 [extracellular] → acetyl-CoA [cytosol] + leukotriene E4 [cytosol]. (No48), encoded by ZDHHC20.
- pmet_HMR_1088 [cytosol] + 9.4162e-06 prot_Q6ZPD8 [extracellular] → acetyl-CoA [cytosol] + leukotriene E4 [cytosol]. (No49), encoded by DGAT2L6.
- pmet_HMR_1088 [cytosol] + 9.4162e-06 prot_Q8IYP9 [extracellular] → acetyl-CoA [cytosol] + leukotriene E4 [cytosol]. (No50), encoded by ZDHHC23.
- pmet_HMR_1088 [cytosol] + 9.4162e-06 prot_Q86VE3 [extracellular] → acetyl-CoA [cytosol] + leukotriene E4 [cytosol]. (No51), encoded by SATL1.
- pmet_HMR_1088 [cytosol] + 9.4162e-06 prot_Q8IUH5 [extracellular] → acetyl-CoA [cytosol] + leukotriene E4 [cytosol]. (No52), encoded by ZDHHC17.
- pmet_HMR_1088 [cytosol] + 9.4162e-06 prot_Q9Y397 [extracellular] → acetyl-CoA [cytosol] + leukotriene E4 [cytosol]. (No53), encoded by ZDHHC9.
- pmet_HMR_1088 [cytosol] + 9.4162e-06 prot_Q9H8X9 [extracellular] → acetyl-CoA [cytosol] + leukotriene E4 [cytosol]. (No54), encoded by ZDHHC11.
- pmet_HMR_1088 [cytosol] + 9.4162e-06 prot_Q5SZD4 [extracellular] → acetyl-CoA [cytosol] + leukotriene E4 [cytosol]. (No55), encoded by GLYATL3.
- pmet_HMR_1088 [cytosol] + 9.4162e-06 prot_Q9NUE0 [extracellular] → acetyl-CoA [cytosol] + leukotriene E4 [cytosol]. (No56), encoded by ZDHHC18.
- pmet_HMR_1088 [cytosol] + 9.4162e-06 prot_P0C7U3 [extracellular] → acetyl-CoA [cytosol] + leukotriene E4 [cytosol]. (No57), encoded by ZDHHC11B.
- pmet_HMR_1088 [cytosol] + 9.4162e-06 prot_Q93015 [extracellular] → acetyl-CoA [cytosol] + leukotriene E4 [cytosol]. (No58), encoded by NAA80.
- CoA + H+ + N-acetyl-LTE4 → pmet_HMR_1091 in the nucleus. (arm), encoded by ZDHHC6 or HHAT or LPCAT2 or NAT14 or SH3GLB1 or ZDHHC8 or PNPLA3 or NAA10 or PORCN or ZDHHC15 or PLA2G15 or ZDHHC2 or YKT6 or NAT9 or NAA40 or LPCAT3 or NAA50 or NAA60 or LPGAT1 or MBOAT7 or PLAAT2 or NAT10 or ZDHHC4 or ESCO1 or MBOAT2 or NAT8 or LIPT1 or LPCAT1 or ZDHHC7 or ZDHHC5 or ZDHHC1 or ZDHHC12 or ZDHHC3 or ZDHHC19 or NAT16 or ZDHHC16 or ESCO2 or MBOAT1 or LCLAT1 or NAA20 or ZDHHC24 or ZDHHC14 or ZDHHC21 or LPCAT4 or ZDHHC13 or ZDHHC22 or MBOAT4 or ZDHHC20 or DGAT2L6 or ZDHHC23 or SATL1 or ZDHHC17 or ZDHHC9 or ZDHHC11 or GLYATL3 or ZDHHC18 or ZDHHC11B or NAA80.
- 9.4162e-06 prot_Q9H6R6 [extracellular] + pmet_HMR_1091 [nucleus] → acetyl-CoA [nucleus] + leukotriene E4 [nucleus]. (No1), encoded by ZDHHC6.
- acetyl-CoA + leukotriene E4 → pmet_HMR_1091_REV in the nucleus. (reversible) (arm), encoded by ZDHHC6 or HHAT or LPCAT2 or NAT14 or SH3GLB1 or ZDHHC8 or PNPLA3 or NAA10 or PORCN or ZDHHC15 or PLA2G15 or ZDHHC2 or YKT6 or NAT9 or NAA40 or LPCAT3 or NAA50 or NAA60 or LPGAT1 or MBOAT7 or PLAAT2 or NAT10 or ZDHHC4 or ESCO1 or MBOAT2 or NAT8 or LIPT1 or LPCAT1 or ZDHHC7 or ZDHHC5 or ZDHHC1 or ZDHHC12 or ZDHHC3 or ZDHHC19 or NAT16 or ZDHHC16 or ESCO2 or MBOAT1 or LCLAT1 or NAA20 or ZDHHC24 or ZDHHC14 or ZDHHC21 or LPCAT4 or ZDHHC13 or ZDHHC22 or MBOAT4 or ZDHHC20 or DGAT2L6 or ZDHHC23 or SATL1 or ZDHHC17 or ZDHHC9 or ZDHHC11 or GLYATL3 or ZDHHC18 or ZDHHC11B or NAA80.
- 7.215e-06 prot_Q9H6R6 [extracellular] + pmet_HMR_1091_REV [nucleus] → CoA [nucleus] + H+ [nucleus] + N-acetyl-LTE4 [nucleus]. (reversible) (No1), encoded by ZDHHC6.
- 7.215e-06 prot_Q5VTY9 [extracellular] + pmet_HMR_1091_REV [nucleus] → CoA [nucleus] + H+ [nucleus] + N-acetyl-LTE4 [nucleus]. (reversible) (No2), encoded by HHAT.
- 0.00038389 prot_Q7L5N7 [extracellular] + pmet_HMR_1091_REV [nucleus] → CoA [nucleus] + H+ [nucleus] + N-acetyl-LTE4 [nucleus]. (reversible) (No3), encoded by LPCAT2.
- 7.215e-06 prot_Q8WUY8 [extracellular] + pmet_HMR_1091_REV [nucleus] → CoA [nucleus] + H+ [nucleus] + N-acetyl-LTE4 [nucleus]. (reversible) (No4), encoded by NAT14.
- 7.215e-06 prot_Q9Y371 [extracellular] + pmet_HMR_1091_REV [nucleus] → CoA [nucleus] + H+ [nucleus] + N-acetyl-LTE4 [nucleus]. (reversible) (No5), encoded by SH3GLB1.
- 7.215e-06 prot_Q9ULC8 [extracellular] + pmet_HMR_1091_REV [nucleus] → CoA [nucleus] + H+ [nucleus] + N-acetyl-LTE4 [nucleus]. (reversible) (No6), encoded by ZDHHC8.
- 3.1095e-08 prot_Q9NST1 [extracellular] + pmet_HMR_1091_REV [nucleus] → CoA [nucleus] + H+ [nucleus] + N-acetyl-LTE4 [nucleus]. (reversible) (No7), encoded by PNPLA3.
- 9.2593e-05 prot_P41227 [extracellular] + pmet_HMR_1091_REV [nucleus] → CoA [nucleus] + H+ [nucleus] + N-acetyl-LTE4 [nucleus]. (reversible) (No8), encoded by NAA10.
- 7.215e-06 prot_Q9H237 [extracellular] + pmet_HMR_1091_REV [nucleus] → CoA [nucleus] + H+ [nucleus] + N-acetyl-LTE4 [nucleus]. (reversible) (No9), encoded by PORCN.
- 7.215e-06 prot_Q96MV8 [extracellular] + pmet_HMR_1091_REV [nucleus] → CoA [nucleus] + H+ [nucleus] + N-acetyl-LTE4 [nucleus]. (reversible) (No10), encoded by ZDHHC15.
- 7.215e-06 prot_Q8NCC3 [extracellular] + pmet_HMR_1091_REV [nucleus] → CoA [nucleus] + H+ [nucleus] + N-acetyl-LTE4 [nucleus]. (reversible) (No11), encoded by PLA2G15.
- 7.215e-06 prot_Q9UIJ5 [extracellular] + pmet_HMR_1091_REV [nucleus] → CoA [nucleus] + H+ [nucleus] + N-acetyl-LTE4 [nucleus]. (reversible) (No12), encoded by ZDHHC2.
- 7.215e-06 prot_O15498 [extracellular] + pmet_HMR_1091_REV [nucleus] → CoA [nucleus] + H+ [nucleus] + N-acetyl-LTE4 [nucleus]. (reversible) (No13), encoded by YKT6.
- 7.215e-06 prot_Q9BTE0 [extracellular] + pmet_HMR_1091_REV [nucleus] → CoA [nucleus] + H+ [nucleus] + N-acetyl-LTE4 [nucleus]. (reversible) (No14), encoded by NAT9.
- 7.215e-06 prot_Q86UY6 [extracellular] + pmet_HMR_1091_REV [nucleus] → CoA [nucleus] + H+ [nucleus] + N-acetyl-LTE4 [nucleus]. (reversible) (No15), encoded by NAA40.
- 0.00038389 prot_Q6P1A2 [extracellular] + pmet_HMR_1091_REV [nucleus] → CoA [nucleus] + H+ [nucleus] + N-acetyl-LTE4 [nucleus]. (reversible) (No16), encoded by LPCAT3.
- 0.0015432 prot_Q9GZZ1 [extracellular] + pmet_HMR_1091_REV [nucleus] → CoA [nucleus] + H+ [nucleus] + N-acetyl-LTE4 [nucleus]. (reversible) (No17), encoded by NAA50.
- 7.215e-06 prot_Q9H7X0 [extracellular] + pmet_HMR_1091_REV [nucleus] → CoA [nucleus] + H+ [nucleus] + N-acetyl-LTE4 [nucleus]. (reversible) (No18), encoded by NAA60.
- 7.215e-06 prot_Q92604 [extracellular] + pmet_HMR_1091_REV [nucleus] → CoA [nucleus] + H+ [nucleus] + N-acetyl-LTE4 [nucleus]. (reversible) (No19), encoded by LPGAT1.
- 7.215e-06 prot_Q96N66 [extracellular] + pmet_HMR_1091_REV [nucleus] → CoA [nucleus] + H+ [nucleus] + N-acetyl-LTE4 [nucleus]. (reversible) (No20), encoded by MBOAT7.
- 7.215e-06 prot_Q9NWW9 [extracellular] + pmet_HMR_1091_REV [nucleus] → CoA [nucleus] + H+ [nucleus] + N-acetyl-LTE4 [nucleus]. (reversible) (No21), encoded by PLAAT2.
- 7.215e-06 prot_Q9H0A0 [extracellular] + pmet_HMR_1091_REV [nucleus] → CoA [nucleus] + H+ [nucleus] + N-acetyl-LTE4 [nucleus]. (reversible) (No22), encoded by NAT10.
- 7.215e-06 prot_Q9NPG8 [extracellular] + pmet_HMR_1091_REV [nucleus] → CoA [nucleus] + H+ [nucleus] + N-acetyl-LTE4 [nucleus]. (reversible) (No23), encoded by ZDHHC4.
- 7.215e-06 prot_Q5FWF5 [extracellular] + pmet_HMR_1091_REV [nucleus] → CoA [nucleus] + H+ [nucleus] + N-acetyl-LTE4 [nucleus]. (reversible) (No24), encoded by ESCO1.
- 7.215e-06 prot_Q6ZWT7 [extracellular] + pmet_HMR_1091_REV [nucleus] → CoA [nucleus] + H+ [nucleus] + N-acetyl-LTE4 [nucleus]. (reversible) (No25), encoded by MBOAT2.
- 7.215e-06 prot_Q9UHE5 [extracellular] + pmet_HMR_1091_REV [nucleus] → CoA [nucleus] + H+ [nucleus] + N-acetyl-LTE4 [nucleus]. (reversible) (No26), encoded by NAT8.
- 7.215e-06 prot_Q9Y234 [extracellular] + pmet_HMR_1091_REV [nucleus] → CoA [nucleus] + H+ [nucleus] + N-acetyl-LTE4 [nucleus]. (reversible) (No27), encoded by LIPT1.
- 0.00038389 prot_Q8NF37 [extracellular] + pmet_HMR_1091_REV [nucleus] → CoA [nucleus] + H+ [nucleus] + N-acetyl-LTE4 [nucleus]. (reversible) (No28), encoded by LPCAT1.
- 7.215e-06 prot_Q9NXF8 [extracellular] + pmet_HMR_1091_REV [nucleus] → CoA [nucleus] + H+ [nucleus] + N-acetyl-LTE4 [nucleus]. (reversible) (No29), encoded by ZDHHC7.
- 7.215e-06 prot_Q9C0B5 [extracellular] + pmet_HMR_1091_REV [nucleus] → CoA [nucleus] + H+ [nucleus] + N-acetyl-LTE4 [nucleus]. (reversible) (No30), encoded by ZDHHC5.
- 7.215e-06 prot_Q8WTX9 [extracellular] + pmet_HMR_1091_REV [nucleus] → CoA [nucleus] + H+ [nucleus] + N-acetyl-LTE4 [nucleus]. (reversible) (No31), encoded by ZDHHC1.
- 7.215e-06 prot_Q96GR4 [extracellular] + pmet_HMR_1091_REV [nucleus] → CoA [nucleus] + H+ [nucleus] + N-acetyl-LTE4 [nucleus]. (reversible) (No32), encoded by ZDHHC12.
- 7.215e-06 prot_Q9NYG2 [extracellular] + pmet_HMR_1091_REV [nucleus] → CoA [nucleus] + H+ [nucleus] + N-acetyl-LTE4 [nucleus]. (reversible) (No33), encoded by ZDHHC3.
- 7.215e-06 prot_Q8WVZ1 [extracellular] + pmet_HMR_1091_REV [nucleus] → CoA [nucleus] + H+ [nucleus] + N-acetyl-LTE4 [nucleus]. (reversible) (No34), encoded by ZDHHC19.
- 7.215e-06 prot_Q8N8M0 [extracellular] + pmet_HMR_1091_REV [nucleus] → CoA [nucleus] + H+ [nucleus] + N-acetyl-LTE4 [nucleus]. (reversible) (No35), encoded by NAT16.
- 7.215e-06 prot_Q969W1 [extracellular] + pmet_HMR_1091_REV [nucleus] → CoA [nucleus] + H+ [nucleus] + N-acetyl-LTE4 [nucleus]. (reversible) (No36), encoded by ZDHHC16.
- 7.215e-06 prot_Q56NI9 [extracellular] + pmet_HMR_1091_REV [nucleus] → CoA [nucleus] + H+ [nucleus] + N-acetyl-LTE4 [nucleus]. (reversible) (No37), encoded by ESCO2.
- 7.215e-06 prot_Q6ZNC8 [extracellular] + pmet_HMR_1091_REV [nucleus] → CoA [nucleus] + H+ [nucleus] + N-acetyl-LTE4 [nucleus]. (reversible) (No38), encoded by MBOAT1.
- 7.215e-06 prot_Q6UWP7 [extracellular] + pmet_HMR_1091_REV [nucleus] → CoA [nucleus] + H+ [nucleus] + N-acetyl-LTE4 [nucleus]. (reversible) (No39), encoded by LCLAT1.
- 0.0015432 prot_P61599 [extracellular] + pmet_HMR_1091_REV [nucleus] → CoA [nucleus] + H+ [nucleus] + N-acetyl-LTE4 [nucleus]. (reversible) (No40), encoded by NAA20.
- 7.215e-06 prot_Q6UX98 [extracellular] + pmet_HMR_1091_REV [nucleus] → CoA [nucleus] + H+ [nucleus] + N-acetyl-LTE4 [nucleus]. (reversible) (No41), encoded by ZDHHC24.
- 7.215e-06 prot_Q8IZN3 [extracellular] + pmet_HMR_1091_REV [nucleus] → CoA [nucleus] + H+ [nucleus] + N-acetyl-LTE4 [nucleus]. (reversible) (No42), encoded by ZDHHC14.
- 7.215e-06 prot_Q8IVQ6 [extracellular] + pmet_HMR_1091_REV [nucleus] → CoA [nucleus] + H+ [nucleus] + N-acetyl-LTE4 [nucleus]. (reversible) (No43), encoded by ZDHHC21.
- 0.00038389 prot_Q643R3 [extracellular] + pmet_HMR_1091_REV [nucleus] → CoA [nucleus] + H+ [nucleus] + N-acetyl-LTE4 [nucleus]. (reversible) (No44), encoded by LPCAT4.
- 7.215e-06 prot_Q8IUH4 [extracellular] + pmet_HMR_1091_REV [nucleus] → CoA [nucleus] + H+ [nucleus] + N-acetyl-LTE4 [nucleus]. (reversible) (No45), encoded by ZDHHC13.
- 7.215e-06 prot_Q8N966 [extracellular] + pmet_HMR_1091_REV [nucleus] → CoA [nucleus] + H+ [nucleus] + N-acetyl-LTE4 [nucleus]. (reversible) (No46), encoded by ZDHHC22.
- 7.215e-06 prot_Q96T53 [extracellular] + pmet_HMR_1091_REV [nucleus] → CoA [nucleus] + H+ [nucleus] + N-acetyl-LTE4 [nucleus]. (reversible) (No47), encoded by MBOAT4.
- 7.215e-06 prot_Q5W0Z9 [extracellular] + pmet_HMR_1091_REV [nucleus] → CoA [nucleus] + H+ [nucleus] + N-acetyl-LTE4 [nucleus]. (reversible) (No48), encoded by ZDHHC20.
- 7.215e-06 prot_Q6ZPD8 [extracellular] + pmet_HMR_1091_REV [nucleus] → CoA [nucleus] + H+ [nucleus] + N-acetyl-LTE4 [nucleus]. (reversible) (No49), encoded by DGAT2L6.
- 7.215e-06 prot_Q8IYP9 [extracellular] + pmet_HMR_1091_REV [nucleus] → CoA [nucleus] + H+ [nucleus] + N-acetyl-LTE4 [nucleus]. (reversible) (No50), encoded by ZDHHC23.
- 9.4162e-06 prot_Q5VTY9 [extracellular] + pmet_HMR_1091 [nucleus] → acetyl-CoA [nucleus] + leukotriene E4 [nucleus]. (No2), encoded by HHAT.
- 0.00038389 prot_Q7L5N7 [extracellular] + pmet_HMR_1091 [nucleus] → acetyl-CoA [nucleus] + leukotriene E4 [nucleus]. (No3), encoded by LPCAT2.
- 9.4162e-06 prot_Q8WUY8 [extracellular] + pmet_HMR_1091 [nucleus] → acetyl-CoA [nucleus] + leukotriene E4 [nucleus]. (No4), encoded by NAT14.
- 4.2735e-08 prot_Q9Y371 [extracellular] + pmet_HMR_1091 [nucleus] → acetyl-CoA [nucleus] + leukotriene E4 [nucleus]. (No5), encoded by SH3GLB1.
- 9.4162e-06 prot_Q9ULC8 [extracellular] + pmet_HMR_1091 [nucleus] → acetyl-CoA [nucleus] + leukotriene E4 [nucleus]. (No6), encoded by ZDHHC8.
- 3.1095e-08 prot_Q9NST1 [extracellular] + pmet_HMR_1091 [nucleus] → acetyl-CoA [nucleus] + leukotriene E4 [nucleus]. (No7), encoded by PNPLA3.
- 9.2593e-05 prot_P41227 [extracellular] + pmet_HMR_1091 [nucleus] → acetyl-CoA [nucleus] + leukotriene E4 [nucleus]. (No8), encoded by NAA10.
- 9.4162e-06 prot_Q9H237 [extracellular] + pmet_HMR_1091 [nucleus] → acetyl-CoA [nucleus] + leukotriene E4 [nucleus]. (No9), encoded by PORCN.
- 9.4162e-06 prot_Q96MV8 [extracellular] + pmet_HMR_1091 [nucleus] → acetyl-CoA [nucleus] + leukotriene E4 [nucleus]. (No10), encoded by ZDHHC15.
- 9.4162e-06 prot_Q8NCC3 [extracellular] + pmet_HMR_1091 [nucleus] → acetyl-CoA [nucleus] + leukotriene E4 [nucleus]. (No11), encoded by PLA2G15.
- 9.4162e-06 prot_Q9UIJ5 [extracellular] + pmet_HMR_1091 [nucleus] → acetyl-CoA [nucleus] + leukotriene E4 [nucleus]. (No12), encoded by ZDHHC2.
- 9.4162e-06 prot_O15498 [extracellular] + pmet_HMR_1091 [nucleus] → acetyl-CoA [nucleus] + leukotriene E4 [nucleus]. (No13), encoded by YKT6.
- 9.4162e-06 prot_Q9BTE0 [extracellular] + pmet_HMR_1091 [nucleus] → acetyl-CoA [nucleus] + leukotriene E4 [nucleus]. (No14), encoded by NAT9.
- 9.4162e-06 prot_Q86UY6 [extracellular] + pmet_HMR_1091 [nucleus] → acetyl-CoA [nucleus] + leukotriene E4 [nucleus]. (No15), encoded by NAA40.
- 0.00038389 prot_Q6P1A2 [extracellular] + pmet_HMR_1091 [nucleus] → acetyl-CoA [nucleus] + leukotriene E4 [nucleus]. (No16), encoded by LPCAT3.
- 0.0015432 prot_Q9GZZ1 [extracellular] + pmet_HMR_1091 [nucleus] → acetyl-CoA [nucleus] + leukotriene E4 [nucleus]. (No17), encoded by NAA50.
- 6.4901e-05 prot_Q9H7X0 [extracellular] + pmet_HMR_1091 [nucleus] → acetyl-CoA [nucleus] + leukotriene E4 [nucleus]. (No18), encoded by NAA60.
- 9.4162e-06 prot_Q92604 [extracellular] + pmet_HMR_1091 [nucleus] → acetyl-CoA [nucleus] + leukotriene E4 [nucleus]. (No19), encoded by LPGAT1.
- 9.4162e-06 prot_Q96N66 [extracellular] + pmet_HMR_1091 [nucleus] → acetyl-CoA [nucleus] + leukotriene E4 [nucleus]. (No20), encoded by MBOAT7.
- 9.4162e-06 prot_Q9NWW9 [extracellular] + pmet_HMR_1091 [nucleus] → acetyl-CoA [nucleus] + leukotriene E4 [nucleus]. (No21), encoded by PLAAT2.
- 9.4162e-06 prot_Q9H0A0 [extracellular] + pmet_HMR_1091 [nucleus] → acetyl-CoA [nucleus] + leukotriene E4 [nucleus]. (No22), encoded by NAT10.
- 9.4162e-06 prot_Q9NPG8 [extracellular] + pmet_HMR_1091 [nucleus] → acetyl-CoA [nucleus] + leukotriene E4 [nucleus]. (No23), encoded by ZDHHC4.
- 9.4162e-06 prot_Q5FWF5 [extracellular] + pmet_HMR_1091 [nucleus] → acetyl-CoA [nucleus] + leukotriene E4 [nucleus]. (No24), encoded by ESCO1.
- 9.4162e-06 prot_Q6ZWT7 [extracellular] + pmet_HMR_1091 [nucleus] → acetyl-CoA [nucleus] + leukotriene E4 [nucleus]. (No25), encoded by MBOAT2.
- 9.4162e-06 prot_Q9UHE5 [extracellular] + pmet_HMR_1091 [nucleus] → acetyl-CoA [nucleus] + leukotriene E4 [nucleus]. (No26), encoded by NAT8.
- 9.4162e-06 prot_Q9Y234 [extracellular] + pmet_HMR_1091 [nucleus] → acetyl-CoA [nucleus] + leukotriene E4 [nucleus]. (No27), encoded by LIPT1.
- 0.00038389 prot_Q8NF37 [extracellular] + pmet_HMR_1091 [nucleus] → acetyl-CoA [nucleus] + leukotriene E4 [nucleus]. (No28), encoded by LPCAT1.
- 9.4162e-06 prot_Q9NXF8 [extracellular] + pmet_HMR_1091 [nucleus] → acetyl-CoA [nucleus] + leukotriene E4 [nucleus]. (No29), encoded by ZDHHC7.
- 9.4162e-06 prot_Q9C0B5 [extracellular] + pmet_HMR_1091 [nucleus] → acetyl-CoA [nucleus] + leukotriene E4 [nucleus]. (No30), encoded by ZDHHC5.
- 9.4162e-06 prot_Q8WTX9 [extracellular] + pmet_HMR_1091 [nucleus] → acetyl-CoA [nucleus] + leukotriene E4 [nucleus]. (No31), encoded by ZDHHC1.
- 9.4162e-06 prot_Q96GR4 [extracellular] + pmet_HMR_1091 [nucleus] → acetyl-CoA [nucleus] + leukotriene E4 [nucleus]. (No32), encoded by ZDHHC12.
- 9.4162e-06 prot_Q9NYG2 [extracellular] + pmet_HMR_1091 [nucleus] → acetyl-CoA [nucleus] + leukotriene E4 [nucleus]. (No33), encoded by ZDHHC3.
- 9.4162e-06 prot_Q8WVZ1 [extracellular] + pmet_HMR_1091 [nucleus] → acetyl-CoA [nucleus] + leukotriene E4 [nucleus]. (No34), encoded by ZDHHC19.
- 9.4162e-06 prot_Q8N8M0 [extracellular] + pmet_HMR_1091 [nucleus] → acetyl-CoA [nucleus] + leukotriene E4 [nucleus]. (No35), encoded by NAT16.
- 9.4162e-06 prot_Q969W1 [extracellular] + pmet_HMR_1091 [nucleus] → acetyl-CoA [nucleus] + leukotriene E4 [nucleus]. (No36), encoded by ZDHHC16.
- 9.4162e-06 prot_Q56NI9 [extracellular] + pmet_HMR_1091 [nucleus] → acetyl-CoA [nucleus] + leukotriene E4 [nucleus]. (No37), encoded by ESCO2.
- 9.4162e-06 prot_Q6ZNC8 [extracellular] + pmet_HMR_1091 [nucleus] → acetyl-CoA [nucleus] + leukotriene E4 [nucleus]. (No38), encoded by MBOAT1.
- 9.4162e-06 prot_Q6UWP7 [extracellular] + pmet_HMR_1091 [nucleus] → acetyl-CoA [nucleus] + leukotriene E4 [nucleus]. (No39), encoded by LCLAT1.
- 0.0015432 prot_P61599 [extracellular] + pmet_HMR_1091 [nucleus] → acetyl-CoA [nucleus] + leukotriene E4 [nucleus]. (No40), encoded by NAA20.
- 9.4162e-06 prot_Q6UX98 [extracellular] + pmet_HMR_1091 [nucleus] → acetyl-CoA [nucleus] + leukotriene E4 [nucleus]. (No41), encoded by ZDHHC24.
- 9.4162e-06 prot_Q8IZN3 [extracellular] + pmet_HMR_1091 [nucleus] → acetyl-CoA [nucleus] + leukotriene E4 [nucleus]. (No42), encoded by ZDHHC14.
- 9.4162e-06 prot_Q8IVQ6 [extracellular] + pmet_HMR_1091 [nucleus] → acetyl-CoA [nucleus] + leukotriene E4 [nucleus]. (No43), encoded by ZDHHC21.
- 0.00038389 prot_Q643R3 [extracellular] + pmet_HMR_1091 [nucleus] → acetyl-CoA [nucleus] + leukotriene E4 [nucleus]. (No44), encoded by LPCAT4.
- 9.4162e-06 prot_Q8IUH4 [extracellular] + pmet_HMR_1091 [nucleus] → acetyl-CoA [nucleus] + leukotriene E4 [nucleus]. (No45), encoded by ZDHHC13.
- 9.4162e-06 prot_Q8N966 [extracellular] + pmet_HMR_1091 [nucleus] → acetyl-CoA [nucleus] + leukotriene E4 [nucleus]. (No46), encoded by ZDHHC22.
- 9.4162e-06 prot_Q96T53 [extracellular] + pmet_HMR_1091 [nucleus] → acetyl-CoA [nucleus] + leukotriene E4 [nucleus]. (No47), encoded by MBOAT4.
- 9.4162e-06 prot_Q5W0Z9 [extracellular] + pmet_HMR_1091 [nucleus] → acetyl-CoA [nucleus] + leukotriene E4 [nucleus]. (No48), encoded by ZDHHC20.
- 9.4162e-06 prot_Q6ZPD8 [extracellular] + pmet_HMR_1091 [nucleus] → acetyl-CoA [nucleus] + leukotriene E4 [nucleus]. (No49), encoded by DGAT2L6.
- 9.4162e-06 prot_Q8IYP9 [extracellular] + pmet_HMR_1091 [nucleus] → acetyl-CoA [nucleus] + leukotriene E4 [nucleus]. (No50), encoded by ZDHHC23.
- 9.4162e-06 prot_Q86VE3 [extracellular] + pmet_HMR_1091 [nucleus] → acetyl-CoA [nucleus] + leukotriene E4 [nucleus]. (No51), encoded by SATL1.
- 9.4162e-06 prot_Q8IUH5 [extracellular] + pmet_HMR_1091 [nucleus] → acetyl-CoA [nucleus] + leukotriene E4 [nucleus]. (No52), encoded by ZDHHC17.
- 9.4162e-06 prot_Q9Y397 [extracellular] + pmet_HMR_1091 [nucleus] → acetyl-CoA [nucleus] + leukotriene E4 [nucleus]. (No53), encoded by ZDHHC9.
- 9.4162e-06 prot_Q9H8X9 [extracellular] + pmet_HMR_1091 [nucleus] → acetyl-CoA [nucleus] + leukotriene E4 [nucleus]. (No54), encoded by ZDHHC11.
- 9.4162e-06 prot_Q5SZD4 [extracellular] + pmet_HMR_1091 [nucleus] → acetyl-CoA [nucleus] + leukotriene E4 [nucleus]. (No55), encoded by GLYATL3.
- 9.4162e-06 prot_Q9NUE0 [extracellular] + pmet_HMR_1091 [nucleus] → acetyl-CoA [nucleus] + leukotriene E4 [nucleus]. (No56), encoded by ZDHHC18.
- 9.4162e-06 prot_P0C7U3 [extracellular] + pmet_HMR_1091 [nucleus] → acetyl-CoA [nucleus] + leukotriene E4 [nucleus]. (No57), encoded by ZDHHC11B.
- 9.4162e-06 prot_Q93015 [extracellular] + pmet_HMR_1091 [nucleus] → acetyl-CoA [nucleus] + leukotriene E4 [nucleus]. (No58), encoded by NAA80.
- 5,6-epoxytetraene + H2O + NADP+ → pmet_HMR_1093 in the cytosol. (arm), encoded by ALOX5 or ALOX12.
- 0.034722 prot_P09917 [extracellular] + pmet_HMR_1093 [cytosol] → H+ [cytosol] + leukotriene A4 [cytosol] + NADPH [cytosol] + O2 [cytosol]. (No1), encoded by ALOX5.
- H+ + leukotriene A4 + NADPH + O2 → pmet_HMR_1093_REV in the cytosol. (reversible) (arm), encoded by ALOX5 or ALOX12.
- 0.034722 prot_P09917 [extracellular] + pmet_HMR_1093_REV [cytosol] → 5,6-epoxytetraene [cytosol] + H2O [cytosol] + NADP+ [cytosol]. (reversible) (No1), encoded by ALOX5.
- 2.1204e-05 prot_P18054 [extracellular] + pmet_HMR_1093_REV [cytosol] → 5,6-epoxytetraene [cytosol] + H2O [cytosol] + NADP+ [cytosol]. (reversible) (No2), encoded by ALOX12.